Amino Acid Metabolism in an organism or community that the file does not name
Subsystem of SRR9220367.asm1 (Gibbons-Lab/2021_microbiome_course_data), a genome-scale metabolic model of an organism or community that the file does not name. It holds 43 reactions and 24 genes.
The model file names no subsystems; reactions are grouped by the subsystem or pathway that their identifiers have in BiGG, VMH, KEGG or MetaCyc, so a group may be only a fragment of its pathway.

1. 2-Acetolactate methylmutase (2ACLMM)
   (S)-2-Acetolactate -> 2-Oxo-3-hydroxyisovalerate  (cytosol)
   Genes: k141_15_43

2. (R)-2,3-Dihydroxy-3-methylbutanoate:NADP+ oxidoreductase (KARA4)
   (R)-2,3-Dihydroxy-3-methylbutanoate + NADP+ <-> 2-Oxo-3-hydroxyisovalerate + H+ + NADPH  (cytosol)
   Genes: k141_15_43

3. 2 methylbutanal dehydrogenase acid forming (2MBALDH)
   2 methylbutyraldehyde + H2O + NAD+ <-> 2 methyl butanoic acid + 2 H+ + NADH  (cytosol)

4. O3-Acetyl-L-serine acetate-lyase (adding hydrogen sulfide) (ACSERHS)
   O-Acetyl-L-serine + Reduced thioredoxin + Thiosulfate -> Acetate + L-Cysteine + Sulfite + Oxidized thioredoxin + H+  (cytosol)
   Genes: k141_9_16

5. Aspartate transaminase (ASPTA4)
   2-Oxoglutarate + L-Cysteine -> L-Glutamate + Mercaptopyruvate  (cytosol)
   Genes: k141_15_233

6. Acetyldiaminopimelate transaminase (ADPTA)
   2-Oxoglutarate + N6 Acetyl LL 2 6 diaminoheptanedioate + H+ <-> N Acetyl L 2 amino 6 oxopimelate + L-Glutamate  (cytosol)

7. Aminopeptidase (AMPEP5)
   Ala L glu L + H2O <-> L-Alanine + L-Glutamate  (cytosol)
   Genes: k141_17_116

8. L-alanine dehydrogenase (ALAD_L), EC 1.4.1.1
   L-Alanine + H2O + NAD+ -> H+ + NADH + Ammonium + Pyruvate  (cytosol)
   Genes: k141_9_290
   Rhea 18405, 18406; KEGG R00396; MetaNetX MNXR95687

9. Aminopeptidase (AMPEP13)
   Ala L asp L + H2O <-> L-Alanine + L-Aspartate  (cytosol)
   Genes: k141_17_116

10. Aminopeptidase (AMPEP14)
   H2O + H+ + Met L ala L C8H16N2O3S <-> L-Alanine + L-Methionine  (cytosol)
   Genes: k141_17_116

11. Aminopeptidase (AMPEP10)
   Gly asp L + H2O <-> L-Aspartate + Glycine  (cytosol)
   Genes: k141_17_116

12. Argininosuccinate synthase, reversible (ARGSS2)
   L-Aspartate + ATP + L-Citrulline -> AMP + N(omega)-(L-Arginino)succinate + Diphosphate + H+  (cytosol)
   Genes: k141_9_510

13. Aminopeptidase (AMPEP1)
   Gly asn L + H2O <-> L-Asparagine + Glycine  (cytosol)
   Genes: k141_17_116

14. Aminopeptidase (AMPEP8)
   Gly glu L + H2O <-> L-Glutamate + Glycine  (cytosol)
   Genes: k141_17_116

15. Ornithine transacetylase (ORNTAC), EC 2.3.1.35
   N2-Acetyl-L-ornithine + L-Glutamate <-> N-Acetyl-L-glutamate + Ornithine  (cytosol)
   Genes: k141_9_515
   Rhea 15349, 15350; KEGG R02282; MetaNetX MNXR102221

16. Ornithine carbamoyltransferase (OCBT_2)
   Carbamoyl phosphate + Ornithine <-> L-Citrulline + H+ + Phosphate  (cytosol)
   Genes: k141_9_512

17. Aminopeptidase (AMPEP11)
   Gly pro L C7H12N2O3 + H2O -> Glycine + H+ + L-Proline  (cytosol)
   Genes: k141_17_116

18. Aminopeptidase (AMPEP15)
   H2O + Proline-histidine-glutamine tripeptide -> L-Glutamate + L-Histidine + L-Proline  (cytosol)
   Genes: k141_17_116

19. Aminopeptidase (AMPEP18)
   H2O + Serine-glutamine-glycine tripeptide -> L-Glutamate + Glycine + L-Serine  (cytosol)
   Genes: k141_17_116

20. Aspartate-semialdehyde dehydrogenase (ASAD_1)
   4-Phospho-L-aspartate + NADPH + H+ <-> L-Aspartate 4-semialdehyde + NADP+ + Phosphate  (cytosol)

21. Carbamoyl-phosphate synthase (glutamine-hydrolysing) (CBPS_1)
   2 ATP + L-Glutamine + H2O + Bicarbonate -> 2 ADP + Carbamoyl phosphate + L-Glutamate + 2 H+ + Phosphate  (cytosol)
   Genes: k141_9_79 and k141_9_80

22. Chorismate synthase (CHORS_1)
   5-O-(1-Carboxyvinyl)-3-phosphoshikimate -> Chorismate + Phosphate  (cytosol)
   Genes: k141_9_269

23. Cystathionine gamma-lyase (CYSGL)
   O-Acetyl-L-serine + L-Homocysteine -> Acetate + L-Cystathionine + H+  (cytosol)
   Genes: k141_9_17

24. 3-dehydroquinate synthase (DHQS_2)
   2-Dehydro-3-deoxy-D-arabino-heptonate 7-phosphate -> 3-Dehydroquinate + Phosphate  (cytosol)
   Genes: k141_9_270

25. Homoserine kinase (HSK_2)
   ATP + L-Homoserine -> ADP + O-Phospho-L-homoserine + H+  (cytosol)
   Genes: k141_11_92

26. 3-isopropylmalate dehydrogenase (IPMD_1)
   3-Carboxy-2-hydroxy-4-methylpentanoate + NAD+ -> (2S)-2-isopropyl-3-oxosuccinate + H+ + NADH  (cytosol)
   Genes: k141_2_11

27. (2S)-2-isopropyl-3-oxosuccinate decarboxylation (spontaneous) (IPMD2)
   (2S)-2-isopropyl-3-oxosuccinate + H+ -> 4-Methyl-2-oxopentanoate + CO2  (cytosol)

28. LL-diaminopimelate aminotransferase (LDAPAT), EC 2.6.1.83
   LL-2,6-Diaminoheptanedioate + 2-Oxoglutarate -> L-Glutamate + H2O + H+ + 2,3,4,5-Tetrahydrodipicolinate  (cytosol)
   Genes: k141_9_39
   Rhea 23988, 23989; KEGG R07613; MetaNetX MNXR97144

29. L-Histidinol NAD oxidoreductase (LHISO)
   L-Histidinol + NAD+ -> H+ + L-Histidinal + NADH  (cytosol)
   Genes: k141_17_161

30. L-Histidinal NAD oxidoreductase (LHIST)
   H2O + L-Histidinal + NAD+ -> 2 H+ + L-Histidine + NADH  (cytosol)
   Genes: k141_17_161

31. 5-methyltetrahydropteroyltriglutamate methyltransferase (MHPGLUT2)
   S-Adenosyl-L-homocysteine + H+ + 5 Methyltetrahydropteroyltri L glutamate C25H36N8O12 <-> S-Adenosyl-L-methionine + Tetrahydropteroyltri L glutamate C24H34N8O12  (cytosol)
   Genes: k141_9_327

32. Pyridoxal-5-phosphate synthase (PLPS)
   Glyceraldehyde 3-phosphate + L-Glutamine + Alpha-D-Ribose 5-phosphate -> L-Glutamate + 3 H2O + H+ + Phosphate + Pyridoxal 5'-phosphate  (cytosol)
   Genes: k141_11_100 and k141_11_101
   MetaNetX MNXR103011

33. Pyridoxal-5-phosphate synthase (PLPS_1)
   Glyceraldehyde 3-phosphate + L-Glutamine + D-Ribulose 5-phosphate -> L-Glutamate + 3 H2O + H+ + Phosphate + Pyridoxal 5'-phosphate  (cytosol)
   Genes: k141_11_100 and k141_11_101

34. Phosphoribosyl-ATP pyrophosphatase (PRATPP_1)
   H2O + 1-(5-Phosphoribosyl)-ATP -> Diphosphate + 1-(5-Phosphoribosyl)-AMP + H+  (cytosol)
   Genes: k141_9_461

35. 2 oxobutanoyl coa phosphotransacetylation (PTAILE)
   2-Methylbutanoyl-CoA + Phosphate -> 2 methylbutanoyl p + CoA  (cytosol)
   Genes: k141_9_251

36. 2 methylbutanoyl p acyl kinase (ACKILE)
   2 methylbutanoyl p + ADP -> 2 methyl butanoic acid + ATP  (cytosol)
   Genes: k141_9_252

37. Isovaleryl coa phosphotransacetylation (PTALEU)
   Isovaleryl-CoA + Phosphate -> CoA + Isovaleryl phosphate  (cytosol)
   Genes: k141_9_251

38. Isovaleryl p acyl kinase (ACKLEU)
   ADP + Isovaleryl phosphate -> 3 methylbutanoic acid + ATP  (cytosol)
   Genes: k141_9_252

39. Isobutyryl phosphotransacetylase (PTAVAL)
   Isobutyryl-CoA + Phosphate -> CoA + Isobutyryl phosphate  (cytosol)
   Genes: k141_9_251

40. Isobutyryl p acyl kinase (ACKVAL)
   ADP + Isobutyryl phosphate -> 2 methylpropanoic acid + ATP  (cytosol)
   Genes: k141_9_252

41. 2 methylpropanoic acid transport H symport (2MPAt6)
   2 methylpropanoic acid [cytosol] + H+ [cytosol] <-> 2 methylpropanoic acid [extracellular space] + H+ [extracellular space]

42. Phospho-threonine phosphatase (PTHRP)
   H2O + L-Threonine O-3-phosphate <-> Phosphate + L-Threonine  (cytosol)
   Genes: k141_15_10

43. Phenylpyruvate oxidation chemical (PHPYROX)
   O2 + Phenylpyruvate -> Benzaldehyde + H+ + Oxalate  (cytosol)

Genes: k141_15_43, k141_9_252, k141_9_16, k141_9_290, k141_17_116, k141_9_510, k141_15_233, k141_9_79, k141_9_80, k141_9_269, k141_9_17, k141_9_270, k141_11_92, k141_2_11, k141_9_39, k141_17_161, k141_9_327, k141_9_512, k141_9_515, k141_11_100, k141_11_101, k141_9_461, k141_9_251, k141_15_10